comModel (ruirnunes/MicrobialCommunity): Fatty acid biosynthesis
Organism: an organism or community that the file does not name
88 reactions and 21 genes.
The model file names no subsystems; reactions are grouped by the subsystem or pathway that their identifiers have in BiGG, VMH, KEGG or MetaCyc, so a group may be only a fragment of its pathway.

1. ATP + Acetyl-CoA + HCO3- => ADP + Orthophosphate + Malonyl-CoA (R00742__cytop_acaldus)
   ATP + HCO3- + Acetyl-CoA + H+ -> ADP + Orthophosphate + Malonyl-CoA  (cytoplasmic)
   Genes: Atc_2872_acaldus

2. Malonyl-CoA + Acyl-carrier protein => CoA + Malonyl-[acyl-carrier protein] (R01626__cytop_acaldus)
   Malonyl-CoA + Acyl-carrier protein -> Malonyl-[acyl-carrier protein] + CoA  (cytoplasmic)
   Genes: Atc_1015_acaldus

3. Butyryl-[acp] + Malonyl-[acyl-carrier protein] => 3-Oxohexanoyl-[acp] + CO2 + Acyl-carrier protein (R04952__cytop_acaldus)
   Malonyl-[acyl-carrier protein] + Butyryl-[acp] -> CO2 + 3-Oxohexanoyl-[acp] + Acyl-carrier protein  (cytoplasmic)
   Genes: Atc_1018_acaldus

4. 3-Oxohexanoyl-[acp] + NADPH + H+ => (R)-3-Hydroxyhexanoyl-[acp] + NADP+ (R04953__cytop_acaldus)
   NADPH + 3-Oxohexanoyl-[acp] + H+ -> NADP+ + (R)-3-Hydroxyhexanoyl-[acp]  (cytoplasmic)
   Genes: Atc_1016_acaldus or Atc_1440_acaldus

5. (R)-3-Hydroxyhexanoyl-[acp] => trans-Hex-2-enoyl-[acp] + H2O (R04954__cytop_acaldus)
   (R)-3-Hydroxyhexanoyl-[acp] -> H2O + trans-Hex-2-enoyl-[acp]  (cytoplasmic)
   Genes: Atc_2646_acaldus or Atc_0852_acaldus

6. trans-Hex-2-enoyl-[acp] + NADPH + H+ => Hexanoyl-[acp] + NADP+ (R04956__cytop_acaldus)
   NADPH + trans-Hex-2-enoyl-[acp] + H+ -> Hexanoyl-[acp] + NADP+  (cytoplasmic)

7. Hexanoyl-[acp] + Malonyl-[acyl-carrier protein] => 3-Oxooctanoyl-[acp] + CO2 + Acyl-carrier protein (R04957__cytop_acaldus)
   Hexanoyl-[acp] + Malonyl-[acyl-carrier protein] -> 3-Oxooctanoyl-[acp] + CO2 + Acyl-carrier protein  (cytoplasmic)
   Genes: Atc_1018_acaldus

8. 3-Oxooctanoyl-[acp] + NADPH + H+ => (3R)-3-Hydroxyoctanoyl-[acyl-carrier protein] + NADP+ (R04536__cytop_acaldus)
   3-Oxooctanoyl-[acp] + NADPH + H+ -> NADP+ + (3R)-3-Hydroxyoctanoyl-[acyl-carrier protein]  (cytoplasmic)
   Genes: Atc_1016_acaldus or Atc_1440_acaldus

9. (3R)-3-Hydroxyoctanoyl-[acyl-carrier protein] => trans-Oct-2-enoyl-[acp] + H2O (R04537__cytop_acaldus)
   (3R)-3-Hydroxyoctanoyl-[acyl-carrier protein] -> trans-Oct-2-enoyl-[acp] + H2O  (cytoplasmic)
   Genes: Atc_2646_acaldus or Atc_0852_acaldus

10. trans-Oct-2-enoyl-[acp] + NADPH + H+ => Octanoyl-[acp] + NADP+ (R04959__cytop_acaldus)
   trans-Oct-2-enoyl-[acp] + NADPH + H+ -> NADP+ + Octanoyl-[acp]  (cytoplasmic)

11. Octanoyl-[acp] + Malonyl-[acyl-carrier protein] => 3-Oxodecanoyl-[acp] + CO2 + Acyl-carrier protein (R04960__cytop_acaldus)
   Malonyl-[acyl-carrier protein] + Octanoyl-[acp] -> 3-Oxodecanoyl-[acp] + CO2 + Acyl-carrier protein  (cytoplasmic)
   Genes: Atc_1018_acaldus

12. 3-Oxodecanoyl-[acp] + NADPH => (3R)-3-Hydroxydecanoyl-[acyl-carrier protein] + NADP+ (R04534__cytop_acaldus)
   NADPH + 3-Oxodecanoyl-[acp] + H+ -> NADP+ + (3R)-3-Hydroxydecanoyl-[acyl-carrier protein]  (cytoplasmic)
   Genes: Atc_1016_acaldus or Atc_1440_acaldus

13. (3R)-3-Hydroxydecanoyl-[acyl-carrier protein] => trans-Dec-2-enoyl-[acp] + H2O (R04535__cytop_acaldus)
   (3R)-3-Hydroxydecanoyl-[acyl-carrier protein] -> trans-Dec-2-enoyl-[acp] + H2O  (cytoplasmic)
   Genes: Atc_2646_acaldus or Atc_0852_acaldus

14. trans-Dec-2-enoyl-[acp] + NADPH + H+ => Decanoyl-[acp] + NADP+ (R04962__cytop_acaldus)
   NADPH + trans-Dec-2-enoyl-[acp] + H+ -> NADP+ + Decanoyl-[acp]  (cytoplasmic)

15. Decanoyl-[acp] + Malonyl-[acyl-carrier protein] => 3-Oxododecanoyl-[acp] + CO2 + Acyl-carrier protein (R04963__cytop_acaldus)
   Malonyl-[acyl-carrier protein] + Decanoyl-[acp] -> 3-Oxododecanoyl-[acp] + CO2 + Acyl-carrier protein  (cytoplasmic)
   Genes: Atc_1018_acaldus

16. 3-Oxododecanoyl-[acp] + NADPH + H+ => (R)-3-Hydroxydodecanoyl-[acp] + NADP+ (R04964__cytop_acaldus)
   NADPH + 3-Oxododecanoyl-[acp] + H+ -> NADP+ + (R)-3-Hydroxydodecanoyl-[acp]  (cytoplasmic)
   Genes: Atc_1016_acaldus or Atc_1440_acaldus

17. (R)-3-Hydroxydodecanoyl-[acp] => trans-Dodec-2-enoyl-[acp] + H2O (R04965__cytop_acaldus)
   (R)-3-Hydroxydodecanoyl-[acp] -> trans-Dodec-2-enoyl-[acp] + H2O  (cytoplasmic)
   Genes: Atc_2646_acaldus or Atc_0852_acaldus

18. trans-Dodec-2-enoyl-[acp] + NADH + H+ => Dodecanoyl-[acyl-carrier protein] + NAD+ (R04724__cytop_acaldus)
   trans-Dodec-2-enoyl-[acp] + NADH + H+ -> Dodecanoyl-[acyl-carrier protein] + NAD+  (cytoplasmic)
   Genes: Atc_2445_acaldus

19. Dodecanoyl-[acyl-carrier protein] + H2O => Acyl-carrier protein + Dodecanoic acid (R04014__cytop_acaldus)
   Dodecanoyl-[acyl-carrier protein] + H2O -> Dodecanoic acid + Acyl-carrier protein  (cytoplasmic)
   Genes: Atc_2798_acaldus

20. Dodecanoyl-[acyl-carrier protein] + Malonyl-[acyl-carrier protein] => 3-Oxotetradecanoyl-[acp] + CO2 + Acyl-carrier protein (R04726__cytop_acaldus)
   Malonyl-[acyl-carrier protein] + Dodecanoyl-[acyl-carrier protein] -> 3-Oxotetradecanoyl-[acp] + CO2 + Acyl-carrier protein  (cytoplasmic)
   Genes: Atc_1018_acaldus

21. 3-Oxotetradecanoyl-[acp] + NADPH + H+ => (3R)-3-Hydroxytetradecanoyl-[acyl-carrier protein] + NADP+ (R04566__cytop_acaldus)
   NADPH + 3-Oxotetradecanoyl-[acp] + H+ -> NADP+ + (3R)-3-Hydroxytetradecanoyl-[acyl-carrier protein]  (cytoplasmic)
   Genes: Atc_1016_acaldus or Atc_1440_acaldus

22. (3R)-3-Hydroxytetradecanoyl-[acyl-carrier protein] => trans-Tetradec-2-enoyl-[acp] + H2O (R04568__cytop_acaldus)
   (3R)-3-Hydroxytetradecanoyl-[acyl-carrier protein] -> trans-Tetradec-2-enoyl-[acp] + H2O  (cytoplasmic)
   Genes: Atc_2646_acaldus or Atc_0852_acaldus

23. trans-Tetradec-2-enoyl-[acp] + NADPH + H+ => Tetradecanoyl-[acp] + NADP+ (R04967__cytop_acaldus)
   trans-Tetradec-2-enoyl-[acp] + NADPH + H+ -> NADP+ + Tetradecanoyl-[acp]  (cytoplasmic)

24. Tetradecanoyl-[acp] + Malonyl-[acyl-carrier protein] => 3-Oxohexadecanoyl-[acp] + CO2 + Acyl-carrier protein (R04968__cytop_acaldus)
   Malonyl-[acyl-carrier protein] + Tetradecanoyl-[acp] -> CO2 + 3-Oxohexadecanoyl-[acp] + Acyl-carrier protein  (cytoplasmic)
   Genes: Atc_1018_acaldus

25. 3-Oxohexadecanoyl-[acp] + NADPH + H+ => (3R)-3-Hydroxypalmitoyl-[acyl-carrier protein] + NADP+ (R04543__cytop_acaldus)
   NADPH + 3-Oxohexadecanoyl-[acp] + H+ -> (3R)-3-Hydroxypalmitoyl-[acyl-carrier protein] + NADP+  (cytoplasmic)
   Genes: Atc_1016_acaldus or Atc_1440_acaldus

26. (3R)-3-Hydroxypalmitoyl-[acyl-carrier protein] => trans-Hexadec-2-enoyl-[acp] + H2O (R04544__cytop_acaldus)
   (3R)-3-Hydroxypalmitoyl-[acyl-carrier protein] -> trans-Hexadec-2-enoyl-[acp] + H2O  (cytoplasmic)
   Genes: Atc_2646_acaldus or Atc_0852_acaldus

27. trans-Hexadec-2-enoyl-[acp] + NADPH + H+ => Hexadecanoyl-[acp] + NADP+ (R04970__cytop_acaldus)
   NADPH + trans-Hexadec-2-enoyl-[acp] + H+ -> NADP+ + Hexadecanoyl-[acp]  (cytoplasmic)

28. Hexadecanoyl-[acp] + H2O => Acyl-carrier protein + Hexadecanoic acid (R01706__cytop_acaldus)
   Hexadecanoyl-[acp] + H2O -> Hexadecanoic acid + Acyl-carrier protein  (cytoplasmic)
   Genes: Atc_2798_acaldus

29. Hexadecanoyl-[acp] + Malonyl-[acyl-carrier protein] => 3-Oxostearoyl-[acp] + Acyl-carrier protein + CO2 (R07762__cytop_acaldus)
   Malonyl-[acyl-carrier protein] + Hexadecanoyl-[acp] -> CO2 + 3-Oxostearoyl-[acp] + Acyl-carrier protein  (cytoplasmic)
   Genes: Atc_1018_acaldus

30. 3-Oxostearoyl-[acp] + NADPH + H+ => (R)-3-Hydroxyoctadecanoyl-[acp] + NADP+ (R07763__cytop_acaldus)
   NADPH + 3-Oxostearoyl-[acp] + H+ -> NADP+ + (R)-3-Hydroxyoctadecanoyl-[acp]  (cytoplasmic)
   Genes: Atc_1016_acaldus or Atc_1440_acaldus

31. (R)-3-Hydroxyoctadecanoyl-[acp] => (2E)-Octadecenoyl-[acp] + H2O (R07764__cytop_acaldus)
   (R)-3-Hydroxyoctadecanoyl-[acp] -> (2E)-Octadecenoyl-[acp] + H2O  (cytoplasmic)

32. (2E)-Octadecenoyl-[acp] + NADH + H+ => Octadecanoyl-[acyl-carrier protein] + NAD+ (R07765__cytop_acaldus)
   (2E)-Octadecenoyl-[acp] + NADH + H+ -> Octadecanoyl-[acyl-carrier protein] + NAD+  (cytoplasmic)
   Genes: Atc_2445_acaldus

33. Octadecanoyl-[acyl-carrier protein] + H2O => Acyl-carrier protein + Octadecanoic acid (R08163__cytop_acaldus)
   Octadecanoyl-[acyl-carrier protein] + H2O -> Octadecanoic acid + Acyl-carrier protein  (cytoplasmic)
   Genes: Atc_2798_acaldus

34. trans-Hexadec-2-enoyl-[acp] + NADH + H+ => Hexadecanoyl-[acp] + NAD+ (R04969__cytop_acaldus)
   NADH + trans-Hexadec-2-enoyl-[acp] + H+ -> NAD+ + Hexadecanoyl-[acp]  (cytoplasmic)
   Genes: Atc_2445_acaldus

35. Tetradecanoyl-[acp] + H2O => Acyl-carrier protein + Tetradecanoic acid (R08159__cytop_acaldus)
   Tetradecanoyl-[acp] + H2O -> Tetradecanoic acid + Acyl-carrier protein  (cytoplasmic)
   Genes: Atc_2798_acaldus

36. trans-Tetradec-2-enoyl-[acp] + NADH + H+ => Tetradecanoyl-[acp] + NAD+ (R04966__cytop_acaldus)
   trans-Tetradec-2-enoyl-[acp] + NADH + H+ -> NAD+ + Tetradecanoyl-[acp]  (cytoplasmic)
   Genes: Atc_2445_acaldus

37. trans-Dodec-2-enoyl-[acp] + NADPH + H+ => Dodecanoyl-[acyl-carrier protein] + NADP+ (R04725__cytop_acaldus)
   trans-Dodec-2-enoyl-[acp] + NADPH + H+ -> NADP+ + Dodecanoyl-[acyl-carrier protein]  (cytoplasmic)

38. trans-Dec-2-enoyl-[acp] + NADH + H+ => Decanoyl-[acp] + NAD+ (R04961__cytop_acaldus)
   trans-Dec-2-enoyl-[acp] + NADH + H+ -> Decanoyl-[acp] + NAD+  (cytoplasmic)
   Genes: Atc_2445_acaldus

39. trans-Oct-2-enoyl-[acp] + NADH + H+ => Octanoyl-[acp] + NAD+ (R04958__cytop_acaldus)
   trans-Oct-2-enoyl-[acp] + NADH + H+ -> Octanoyl-[acp] + NAD+  (cytoplasmic)
   Genes: Atc_2445_acaldus

40. trans-Hex-2-enoyl-[acp] + NADH + H+ => Hexanoyl-[acp] + NAD+ (R04955__cytop_acaldus)
   NADH + trans-Hex-2-enoyl-[acp] + H+ -> Hexanoyl-[acp] + NAD+  (cytoplasmic)
   Genes: Atc_2445_acaldus

41. Acetyl-CoA + Malonyl-[acyl-carrier protein] => Acetoacetyl-[acp] + CoA + CO2 (R10707__cytop_acaldus)
   Malonyl-[acyl-carrier protein] + Acetyl-CoA -> CoA + CO2 + Acetoacetyl-[acp]  (cytoplasmic)
   Genes: Atc_1014_acaldus

42. Acetoacetyl-[acp] + NADPH + H+ => (3R)-3-Hydroxybutanoyl-[acyl-carrier protein] + NADP+ (R04533__cytop_acaldus)
   NADPH + Acetoacetyl-[acp] + H+ -> NADP+ + (3R)-3-Hydroxybutanoyl-[acyl-carrier protein]  (cytoplasmic)
   Genes: Atc_1016_acaldus or Atc_1440_acaldus

43. (3R)-3-Hydroxybutanoyl-[acyl-carrier protein] => But-2-enoyl-[acyl-carrier protein] + H2O (R04428__cytop_acaldus)
   (3R)-3-Hydroxybutanoyl-[acyl-carrier protein] -> But-2-enoyl-[acyl-carrier protein] + H2O  (cytoplasmic)
   Genes: Atc_2646_acaldus or Atc_0852_acaldus

44. But-2-enoyl-[acyl-carrier protein] + NADPH + H+ => Butyryl-[acp] + NADP+ (R04430__cytop_acaldus)
   But-2-enoyl-[acyl-carrier protein] + NADPH + H+ -> NADP+ + Butyryl-[acp]  (cytoplasmic)

45. But-2-enoyl-[acyl-carrier protein] + NADH + H+ => Butyryl-[acp] + NAD+ (R04429__cytop_acaldus)
   But-2-enoyl-[acyl-carrier protein] + NADH + H+ -> NAD+ + Butyryl-[acp]  (cytoplasmic)
   Genes: Atc_2445_acaldus

46. (3R)-3-Hydroxyoctanoyl-[acyl-carrier protein] => trans-Oct-2-enoyl-[acp] + H2O (R04537__cytop_aferrooxidans)
   (3R)-3-Hydroxyoctanoyl-[acyl-carrier protein] -> trans-Oct-2-enoyl-[acp] + H2O  (cytoplasmic)
   Genes: Afer_1728_aferrooxidans

47. trans-Oct-2-enoyl-[acp] + NADPH + H+ => Octanoyl-[acp] + NADP+ (R04959__cytop_aferrooxidans)
   trans-Oct-2-enoyl-[acp] + NADPH + H+ -> NADP+ + Octanoyl-[acp]  (cytoplasmic)
   Genes: Afer_1057_aferrooxidans

48. Octanoyl-[acp] + Malonyl-[acyl-carrier protein] => 3-Oxodecanoyl-[acp] + CO2 + Acyl-carrier protein (R04960__cytop_aferrooxidans)
   Malonyl-[acyl-carrier protein] + Octanoyl-[acp] -> 3-Oxodecanoyl-[acp] + CO2 + Acyl-carrier protein  (cytoplasmic)
   Genes: Afer_1089_aferrooxidans

49. Octadecanoyl-[acyl-carrier protein] + H2O <=> Acyl-carrier protein + Octadecanoic acid (R08163__cytop_aferrooxidans)
   Octadecanoyl-[acyl-carrier protein] + H2O <-> Octadecanoic acid + Acyl-carrier protein  (cytoplasmic)

50. Malonyl-CoA + Acyl-carrier protein => CoA + Malonyl-[acyl-carrier protein] (R01626__cytop_aferrooxidans)
   Malonyl-CoA + Acyl-carrier protein -> Malonyl-[acyl-carrier protein] + CoA  (cytoplasmic)
   Genes: Afer_1085_aferrooxidans

51. Butyryl-[acp] + Malonyl-[acyl-carrier protein] => 3-Oxohexanoyl-[acp] + CO2 + Acyl-carrier protein (R04952__cytop_aferrooxidans)
   Malonyl-[acyl-carrier protein] + Butyryl-[acp] -> CO2 + 3-Oxohexanoyl-[acp] + Acyl-carrier protein  (cytoplasmic)
   Genes: Afer_1089_aferrooxidans

52. 3-Oxohexanoyl-[acp] + NADPH + H+ => (R)-3-Hydroxyhexanoyl-[acp] + NADP+ (R04953__cytop_aferrooxidans)
   NADPH + 3-Oxohexanoyl-[acp] + H+ -> NADP+ + (R)-3-Hydroxyhexanoyl-[acp]  (cytoplasmic)
   Genes: Afer_1444_aferrooxidans or Afer_1087_aferrooxidans or Afer_1630_aferrooxidans

53. (R)-3-Hydroxyhexanoyl-[acp] => trans-Hex-2-enoyl-[acp] + H2O (R04954__cytop_aferrooxidans)
   (R)-3-Hydroxyhexanoyl-[acp] -> H2O + trans-Hex-2-enoyl-[acp]  (cytoplasmic)
   Genes: Afer_1728_aferrooxidans

54. trans-Hex-2-enoyl-[acp] + NADPH + H+ => Hexanoyl-[acp] + NADP+ (R04956__cytop_aferrooxidans)
   NADPH + trans-Hex-2-enoyl-[acp] + H+ -> Hexanoyl-[acp] + NADP+  (cytoplasmic)
   Genes: Afer_1057_aferrooxidans

55. Hexanoyl-[acp] + Malonyl-[acyl-carrier protein] => 3-Oxooctanoyl-[acp] + CO2 + Acyl-carrier protein (R04957__cytop_aferrooxidans)
   Hexanoyl-[acp] + Malonyl-[acyl-carrier protein] -> 3-Oxooctanoyl-[acp] + CO2 + Acyl-carrier protein  (cytoplasmic)
   Genes: Afer_1089_aferrooxidans

56. trans-Hex-2-enoyl-[acp] + NADH + H+ => Hexanoyl-[acp] + NAD+ (R04955__cytop_aferrooxidans)
   NADH + trans-Hex-2-enoyl-[acp] + H+ -> Hexanoyl-[acp] + NAD+  (cytoplasmic)
   Genes: Afer_1232_aferrooxidans

57. Acetyl-CoA + Malonyl-[acyl-carrier protein] => Acetoacetyl-[acp] + CoA + CO2 (R10707__cytop_aferrooxidans)
   Malonyl-[acyl-carrier protein] + Acetyl-CoA -> CoA + CO2 + Acetoacetyl-[acp]  (cytoplasmic)

58. Acetoacetyl-[acp] + NADPH + H+ => (3R)-3-Hydroxybutanoyl-[acyl-carrier protein] + NADP+ (R04533__cytop_aferrooxidans)
   NADPH + Acetoacetyl-[acp] + H+ -> NADP+ + (3R)-3-Hydroxybutanoyl-[acyl-carrier protein]  (cytoplasmic)
   Genes: Afer_1444_aferrooxidans or Afer_1087_aferrooxidans or Afer_1630_aferrooxidans

59. (3R)-3-Hydroxybutanoyl-[acyl-carrier protein] => But-2-enoyl-[acyl-carrier protein] + H2O (R04428__cytop_aferrooxidans)
   (3R)-3-Hydroxybutanoyl-[acyl-carrier protein] -> But-2-enoyl-[acyl-carrier protein] + H2O  (cytoplasmic)
   Genes: Afer_1728_aferrooxidans

60. But-2-enoyl-[acyl-carrier protein] + NADPH + H+ => Butyryl-[acp] + NADP+ (R04430__cytop_aferrooxidans)
   But-2-enoyl-[acyl-carrier protein] + NADPH + H+ -> NADP+ + Butyryl-[acp]  (cytoplasmic)
   Genes: Afer_1057_aferrooxidans

61. But-2-enoyl-[acyl-carrier protein] + NADH + H+ => Butyryl-[acp] + NAD+ (R04429__cytop_aferrooxidans)
   But-2-enoyl-[acyl-carrier protein] + NADH + H+ -> NAD+ + Butyryl-[acp]  (cytoplasmic)
   Genes: Afer_1232_aferrooxidans

62. Tetradecanoyl-[acp] + Malonyl-[acyl-carrier protein] => 3-Oxohexadecanoyl-[acp] + CO2 + Acyl-carrier protein (R04968__cytop_aferrooxidans)
   Malonyl-[acyl-carrier protein] + Tetradecanoyl-[acp] -> CO2 + 3-Oxohexadecanoyl-[acp] + Acyl-carrier protein  (cytoplasmic)
   Genes: Afer_1089_aferrooxidans

63. 3-Oxohexadecanoyl-[acp] + NADPH + H+ => (3R)-3-Hydroxypalmitoyl-[acyl-carrier protein] + NADP+ (R04543__cytop_aferrooxidans)
   NADPH + 3-Oxohexadecanoyl-[acp] + H+ -> (3R)-3-Hydroxypalmitoyl-[acyl-carrier protein] + NADP+  (cytoplasmic)
   Genes: Afer_1444_aferrooxidans or Afer_1087_aferrooxidans or Afer_1630_aferrooxidans

64. (3R)-3-Hydroxypalmitoyl-[acyl-carrier protein] => trans-Hexadec-2-enoyl-[acp] + H2O (R04544__cytop_aferrooxidans)
   (3R)-3-Hydroxypalmitoyl-[acyl-carrier protein] -> trans-Hexadec-2-enoyl-[acp] + H2O  (cytoplasmic)
   Genes: Afer_1728_aferrooxidans

65. trans-Hexadec-2-enoyl-[acp] + NADPH + H+ => Hexadecanoyl-[acp] + NADP+ (R04970__cytop_aferrooxidans)
   NADPH + trans-Hexadec-2-enoyl-[acp] + H+ -> NADP+ + Hexadecanoyl-[acp]  (cytoplasmic)
   Genes: Afer_1057_aferrooxidans

66. Hexadecanoyl-[acp] + H2O => Acyl-carrier protein + Hexadecanoic acid (R01706__cytop_aferrooxidans)
   Hexadecanoyl-[acp] + H2O -> Hexadecanoic acid + Acyl-carrier protein  (cytoplasmic)
   Genes: Afer_1834_aferrooxidans

67. Hexadecanoyl-[acp] + Malonyl-[acyl-carrier protein] => 3-Oxostearoyl-[acp] + Acyl-carrier protein + CO2 (R07762__cytop_aferrooxidans)
   Malonyl-[acyl-carrier protein] + Hexadecanoyl-[acp] -> CO2 + 3-Oxostearoyl-[acp] + Acyl-carrier protein  (cytoplasmic)
   Genes: Afer_1089_aferrooxidans

68. 3-Oxostearoyl-[acp] + NADPH + H+ => (R)-3-Hydroxyoctadecanoyl-[acp] + NADP+ (R07763__cytop_aferrooxidans)
   NADPH + 3-Oxostearoyl-[acp] + H+ -> NADP+ + (R)-3-Hydroxyoctadecanoyl-[acp]  (cytoplasmic)
   Genes: Afer_1630_aferrooxidans or Afer_1444_aferrooxidans or Afer_1087_aferrooxidans

69. (R)-3-Hydroxyoctadecanoyl-[acp] => (2E)-Octadecenoyl-[acp] + H2O (R07764__cytop_aferrooxidans)
   (R)-3-Hydroxyoctadecanoyl-[acp] -> (2E)-Octadecenoyl-[acp] + H2O  (cytoplasmic)

70. (2E)-Octadecenoyl-[acp] + NADH + H+ => Octadecanoyl-[acyl-carrier protein] + NAD+ (R07765__cytop_aferrooxidans)
   (2E)-Octadecenoyl-[acp] + NADH + H+ -> Octadecanoyl-[acyl-carrier protein] + NAD+  (cytoplasmic)
   Genes: Afer_1232_aferrooxidans

71. trans-Hexadec-2-enoyl-[acp] + NADH + H+ => Hexadecanoyl-[acp] + NAD+ (R04969__cytop_aferrooxidans)
   NADH + trans-Hexadec-2-enoyl-[acp] + H+ -> NAD+ + Hexadecanoyl-[acp]  (cytoplasmic)
   Genes: Afer_1232_aferrooxidans

72. Decanoyl-[acp] + Malonyl-[acyl-carrier protein] => 3-Oxododecanoyl-[acp] + CO2 + Acyl-carrier protein (R04963__cytop_aferrooxidans)
   Malonyl-[acyl-carrier protein] + Decanoyl-[acp] -> 3-Oxododecanoyl-[acp] + CO2 + Acyl-carrier protein  (cytoplasmic)
   Genes: Afer_1089_aferrooxidans

73. 3-Oxododecanoyl-[acp] + NADPH + H+ => (R)-3-Hydroxydodecanoyl-[acp] + NADP+ (R04964__cytop_aferrooxidans)
   NADPH + 3-Oxododecanoyl-[acp] + H+ -> NADP+ + (R)-3-Hydroxydodecanoyl-[acp]  (cytoplasmic)
   Genes: Afer_1444_aferrooxidans or Afer_1087_aferrooxidans or Afer_1630_aferrooxidans

74. (R)-3-Hydroxydodecanoyl-[acp] => trans-Dodec-2-enoyl-[acp] + H2O (R04965__cytop_aferrooxidans)
   (R)-3-Hydroxydodecanoyl-[acp] -> trans-Dodec-2-enoyl-[acp] + H2O  (cytoplasmic)
   Genes: Afer_1728_aferrooxidans

75. trans-Dodec-2-enoyl-[acp] + NADH + H+ => Dodecanoyl-[acyl-carrier protein] + NAD+ (R04724__cytop_aferrooxidans)
   trans-Dodec-2-enoyl-[acp] + NADH + H+ -> NAD+ + Dodecanoyl-[acyl-carrier protein]  (cytoplasmic)
   Genes: Afer_1232_aferrooxidans

76. Dodecanoyl-[acyl-carrier protein] + Malonyl-[acyl-carrier protein] => 3-Oxotetradecanoyl-[acp] + CO2 + Acyl-carrier protein (R04726__cytop_aferrooxidans)
   Malonyl-[acyl-carrier protein] + Dodecanoyl-[acyl-carrier protein] -> 3-Oxotetradecanoyl-[acp] + CO2 + Acyl-carrier protein  (cytoplasmic)
   Genes: Afer_1089_aferrooxidans

77. 3-Oxotetradecanoyl-[acp] + NADPH + H+ => (3R)-3-Hydroxytetradecanoyl-[acyl-carrier protein] + NADP+ (R04566__cytop_aferrooxidans)
   NADPH + 3-Oxotetradecanoyl-[acp] + H+ -> NADP+ + (3R)-3-Hydroxytetradecanoyl-[acyl-carrier protein]  (cytoplasmic)
   Genes: Afer_1444_aferrooxidans or Afer_1087_aferrooxidans or Afer_1630_aferrooxidans

78. (3R)-3-Hydroxytetradecanoyl-[acyl-carrier protein] => trans-Tetradec-2-enoyl-[acp] + H2O (R04568__cytop_aferrooxidans)
   (3R)-3-Hydroxytetradecanoyl-[acyl-carrier protein] -> trans-Tetradec-2-enoyl-[acp] + H2O  (cytoplasmic)
   Genes: Afer_1728_aferrooxidans

79. trans-Tetradec-2-enoyl-[acp] + NADPH + H+ => Tetradecanoyl-[acp] + NADP+ (R04967__cytop_aferrooxidans)
   trans-Tetradec-2-enoyl-[acp] + NADPH + H+ -> NADP+ + Tetradecanoyl-[acp]  (cytoplasmic)
   Genes: Afer_1057_aferrooxidans

80. Tetradecanoyl-[acp] + H2O => Acyl-carrier protein + Tetradecanoic acid (R08159__cytop_aferrooxidans)
   Tetradecanoyl-[acp] + H2O -> Tetradecanoic acid + Acyl-carrier protein  (cytoplasmic)
   Genes: Afer_1834_aferrooxidans

81. trans-Tetradec-2-enoyl-[acp] + NADH + H+ => Tetradecanoyl-[acp] + NAD+ (R04966__cytop_aferrooxidans)
   trans-Tetradec-2-enoyl-[acp] + NADH + H+ -> NAD+ + Tetradecanoyl-[acp]  (cytoplasmic)
   Genes: Afer_1232_aferrooxidans

82. trans-Dodec-2-enoyl-[acp] + NADPH + H+ => Dodecanoyl-[acyl-carrier protein] + NADP+ (R04725__cytop_aferrooxidans)
   trans-Dodec-2-enoyl-[acp] + NADPH + H+ -> NADP+ + Dodecanoyl-[acyl-carrier protein]  (cytoplasmic)
   Genes: Afer_1057_aferrooxidans

83. 3-Oxodecanoyl-[acp] + NADPH => (3R)-3-Hydroxydecanoyl-[acyl-carrier protein] + NADP+ (R04534__cytop_aferrooxidans)
   NADPH + 3-Oxodecanoyl-[acp] + H+ -> NADP+ + (3R)-3-Hydroxydecanoyl-[acyl-carrier protein]  (cytoplasmic)
   Genes: Afer_1444_aferrooxidans or Afer_1087_aferrooxidans or Afer_1630_aferrooxidans

84. (3R)-3-Hydroxydecanoyl-[acyl-carrier protein] => trans-Dec-2-enoyl-[acp] + H2O (R04535__cytop_aferrooxidans)
   (3R)-3-Hydroxydecanoyl-[acyl-carrier protein] -> trans-Dec-2-enoyl-[acp] + H2O  (cytoplasmic)
   Genes: Afer_1728_aferrooxidans

85. trans-Dec-2-enoyl-[acp] + NADPH + H+ => Decanoyl-[acp] + NADP+ (R04962__cytop_aferrooxidans)
   NADPH + trans-Dec-2-enoyl-[acp] + H+ -> NADP+ + Decanoyl-[acp]  (cytoplasmic)
   Genes: Afer_1057_aferrooxidans

86. trans-Dec-2-enoyl-[acp] + NADH + H+ => Decanoyl-[acp] + NAD+ (R04961__cytop_aferrooxidans)
   trans-Dec-2-enoyl-[acp] + NADH + H+ -> Decanoyl-[acp] + NAD+  (cytoplasmic)
   Genes: Afer_1232_aferrooxidans

87. trans-Oct-2-enoyl-[acp] + NADH + H+ => Octanoyl-[acp] + NAD+ (R04958__cytop_aferrooxidans)
   trans-Oct-2-enoyl-[acp] + NADH + H+ -> Octanoyl-[acp] + NAD+  (cytoplasmic)
   Genes: Afer_1232_aferrooxidans

88. ATP + Acetyl-CoA + HCO3- => ADP + Orthophosphate + Malonyl-CoA (R00742__cytop_aferrooxidans)
   ATP + HCO3- + Acetyl-CoA + H+ -> ADP + Orthophosphate + Malonyl-CoA  (cytoplasmic)
   Genes: Afer_0730_aferrooxidans or Afer_1032_aferrooxidans